A KEGG organism pathway
Organism: Helicobacter pylori Shi169 (Prokaryotes > Bacteria > Campylobacterota > Helicobacter)
Derived from the reference map by orthology, which does not show that the pathway is active here.
Only part of this genome's gene assignments is listed here.

## Reaction sequence 1
(1) ADP => dADP. dADP + Thioredoxin disulfide + H2O <=> Thioredoxin + ADP (R02017, EC 1.17.4.1). Catalysed by ribonucleoside-diphosphate reductase alpha chain: HPSH169_03470; ribonucleoside-diphosphate reductase beta chain: nrdF (HPSH169_05375).
(2) dADP <=> dATP. ATP + dADP <=> ADP + dATP (R01137, EC 2.7.4.6). Catalysed by nucleoside-diphosphate kinase: ndk (HPSH169_00975).
(3) New starting compound: GDP => dGDP. dGDP + Thioredoxin disulfide + H2O <=> GDP + Thioredoxin (R02019, EC 1.17.4.1). Catalysed by ribonucleoside-diphosphate reductase alpha chain: HPSH169_03470; ribonucleoside-diphosphate reductase beta chain: nrdF.
(4) dGDP <=> dGTP. ATP + dGDP <=> ADP + dGTP (R01857, EC 2.7.4.6). Catalysed by nucleoside-diphosphate kinase: ndk.
(5) New starting compound: CDP => dCDP. dCDP + Thioredoxin disulfide + H2O <=> Thioredoxin + CDP (R02024, EC 1.17.4.1). Catalysed by ribonucleoside-diphosphate reductase alpha chain: HPSH169_03470; ribonucleoside-diphosphate reductase beta chain: nrdF.
(6) dCDP <=> dCTP. ATP + dCDP <=> ADP + dCTP (R02326, EC 2.7.4.6). Catalysed by nucleoside-diphosphate kinase: ndk.
(7) New starting compound: UDP <=> dUDP. dUDP + Thioredoxin disulfide + H2O <=> Thioredoxin + UDP (R02018, EC 1.17.4.1). Catalysed by ribonucleoside-diphosphate reductase alpha chain: HPSH169_03470; ribonucleoside-diphosphate reductase beta chain: nrdF.
(8) dUDP <=> dUTP. ATP + dUDP <=> ADP + dUTP (R02331, EC 2.7.4.6). Catalysed by nucleoside-diphosphate kinase: ndk.

## Reaction sequence 2
(1) UDP <=> dUDP. Reaction R02018 (HPSH169_03470, nrdF), as in step 7 of reaction sequence 1.
(2) dUDP <=> dUTP. Reaction R02331 (ndk), as in step 8 of reaction sequence 1.
(3) dUTP => dUMP. dUTP + H2O <=> dUMP + Diphosphate (R02100, EC 3.6.1.23). Catalysed by dUTP diphosphatase: dut (HPSH169_04425).
(4) dUMP => dTMP. 5,10-Methylenetetrahydrofolate + dUMP + NADPH + H+ <=> Tetrahydrofolate + dTMP + NADP+ (R06613, EC 2.1.1.148). Catalysed by thymidylate synthase (FAD): thyX (HPSH169_07545).
(5) dTMP => dTDP. ATP + dTMP <=> ADP + dTDP (R02094, EC 2.7.4.9). Catalysed by dTMP kinase: tmk (HPSH169_07260).
(6) dTDP <=> dTTP. ATP + dTDP <=> ADP + dTTP (R02093, EC 2.7.4.6). Catalysed by nucleoside-diphosphate kinase: ndk.

## Reaction sequence 3
(1) IMP => Xanthosine 5'-phosphate. IMP + NAD+ + H2O <=> Xanthosine 5'-phosphate + NADH + H+ (R01130, EC 1.1.1.205). Catalysed by IMP dehydrogenase: HPSH169_04245.
(2) Xanthosine 5'-phosphate => GMP. ATP + Xanthosine 5'-phosphate + Ammonia <=> AMP + Diphosphate + GMP (R01230, EC 6.3.5.2). Catalysed by GMP synthase (glutamine-hydrolysing): guaA (HPSH169_05150). Alternatively: ATP + Xanthosine 5'-phosphate + L-Glutamine + H2O <=> AMP + Diphosphate + GMP + L-Glutamate (R01231, EC 6.3.5.2). Catalysed by GMP synthase (glutamine-hydrolysing): guaA.
(3) GMP <=> GDP. ATP + GMP <=> ADP + GDP (R00332, EC 2.7.4.8). Catalysed by guanylate kinase: gmk (HPSH169_01780).
(4) GDP <=> GTP. ATP + GDP <=> ADP + GTP (R00330, EC 2.7.4.6). Catalysed by nucleoside-diphosphate kinase: ndk.

## Reaction sequence 4
(1) UMP <=> UDP. ATP + UMP <=> ADP + UDP (R00158, EC 2.7.4.22). Catalysed by uridylate kinase: pyrH (HPSH169_03985).
(2) UDP <=> UTP. ATP + UDP <=> ADP + UTP (R00156, EC 2.7.4.6). Catalysed by nucleoside-diphosphate kinase: ndk.
(3) UTP => CTP. ATP + UTP + Ammonia <=> ADP + Orthophosphate + CTP (R00571, EC 6.3.4.2). Catalysed by CTP synthase: pyrG (HPSH169_01915). Alternatively: ATP + UTP + L-Glutamine + H2O <=> ADP + Orthophosphate + CTP + L-Glutamate (R00573, EC 6.3.4.2). Catalysed by CTP synthase: pyrG.
(4) CTP <=> CDP. ATP + CDP <=> ADP + CTP (R00570, EC 2.7.4.6). Catalysed by nucleoside-diphosphate kinase: ndk.

## Reaction sequence 5
(1) IMP => N6-(1,2-Dicarboxyethyl)-AMP. GTP + IMP + L-Aspartate <=> GDP + Orthophosphate + N6-(1,2-Dicarboxyethyl)-AMP (R01135, EC 6.3.4.4). Catalysed by adenylosuccinate synthase: HPSH169_01450.
(2) N6-(1,2-Dicarboxyethyl)-AMP => AMP. N6-(1,2-Dicarboxyethyl)-AMP <=> Fumarate + AMP (R01083, EC 4.3.2.2). Catalysed by adenylosuccinate lyase: HPSH169_05490.
(3) AMP <=> ADP. ATP + AMP <=> 2 ADP (R00127, EC 2.7.4.3). Catalysed by adenylate kinase: adk (HPSH169_03175).
(4) ADP <=> ATP. ATP + NDP <=> ADP + Nucleoside triphosphate (R00331, EC 2.7.4.6). Catalysed by nucleoside-diphosphate kinase: ndk.

## Reaction sequence 6 (genes listed for only part of it)
(1) GMP => Guanosine. GMP + H2O <=> Guanosine + Orthophosphate (R01227, EC 3.1.3.5). Catalysed by 5'/3'-nucleotidase: surE (HPSH169_04720).
(2) Guanosine <=> Guanine. Guanosine + Orthophosphate <=> Guanine + alpha-D-Ribose 1-phosphate (R02147, EC 2.4.2.1). Catalysed by purine-nucleoside phosphorylase: HPSH169_05850.
(3) Guanine => Xanthine. Reaction R01676.
(4) Xanthine => Urate. Reaction R02103 or R02107.

## Further reactions
  IMP => Inosine. IMP + H2O <=> Inosine + Orthophosphate (R01126, EC 3.1.3.5). Catalysed by 5'/3'-nucleotidase: surE.
  AMP => Adenosine. AMP + H2O <=> Adenosine + Orthophosphate (R00183, EC 3.1.3.5). Catalysed by 5'/3'-nucleotidase: surE.
  Inosine <=> Hypoxanthine. Inosine + Orthophosphate <=> Hypoxanthine + alpha-D-Ribose 1-phosphate (R01863, EC 2.4.2.1). Catalysed by purine-nucleoside phosphorylase: HPSH169_05850.
  Adenine <=> AMP. AMP + Diphosphate <=> Adenine + 5-Phospho-alpha-D-ribose 1-diphosphate (R00190, EC 2.4.2.7). Catalysed by adenine phosphoribosyltransferase: HPSH169_02945.
  GMP => IMP. IMP + Ammonia + NADP+ <=> GMP + NADPH + H+ (R01134, EC 1.7.1.7). Catalysed by GMP reductase: HPSH169_04380.
  dGMP => Deoxyguanosine. dGMP + H2O <=> Deoxyguanosine + Orthophosphate (R01968, EC 3.1.3.5). Catalysed by 5'/3'-nucleotidase: surE.
  Deoxyguanosine <=> Guanine. Deoxyguanosine + Orthophosphate <=> Guanine + 2-Deoxy-D-ribose 1-phosphate (R01969, EC 2.4.2.1). Catalysed by purine-nucleoside phosphorylase: HPSH169_05850.
  Guanine => GMP. GMP + Diphosphate <=> Guanine + 5-Phospho-alpha-D-ribose 1-diphosphate (R01229, EC 2.4.2.22). Catalysed by xanthine phosphoribosyltransferase: HPSH169_03770.
  dGMP <=> dGDP. ATP + dGMP <=> ADP + dGDP (R02090, EC 2.7.4.8). Catalysed by guanylate kinase: gmk.
  UMP => Uridine. UMP + H2O <=> Uridine + Orthophosphate (R00963, EC 3.1.3.5). Catalysed by 5'/3'-nucleotidase: surE.
  CMP => Cytidine. CMP + H2O <=> Cytidine + Orthophosphate (R00511, EC 3.1.3.5). Catalysed by 5'/3'-nucleotidase: surE.
  dUMP => dUDP. ATP + dUMP <=> ADP + dUDP (R02098, EC 2.7.4.9). Catalysed by dTMP kinase: tmk.
  dUMP => Deoxyuridine. dUMP + H2O <=> Deoxyuridine + Orthophosphate (R02102, EC 3.1.3.5). Catalysed by 5'/3'-nucleotidase: surE.
  dCMP => Deoxycytidine. dCMP + H2O <=> Deoxycytidine + Orthophosphate (R01664, EC 3.1.3.5). Catalysed by 5'/3'-nucleotidase: surE.
  dCTP => dUTP. dCTP + H2O <=> dUTP + Ammonia (R02325, EC 3.5.4.13). Catalysed by dCTP deaminase: dcd (HPSH169_05340).
  dTMP => Thymidine. dTMP + H2O <=> Thymidine + Orthophosphate (R01569, EC 3.1.3.5). Catalysed by 5'/3'-nucleotidase: surE.
  Adenosine <=> Adenine. Adenosine + Orthophosphate <=> Adenine + alpha-D-Ribose 1-phosphate (R01561, EC 2.4.2.1). Catalysed by purine-nucleoside phosphorylase: HPSH169_05850.
  Xanthine => Xanthosine 5'-phosphate. Xanthosine 5'-phosphate + Diphosphate <=> Xanthine + 5-Phospho-alpha-D-ribose 1-diphosphate (R02142, EC 2.4.2.22). Catalysed by xanthine phosphoribosyltransferase: HPSH169_03770.
  Xanthosine 5'-phosphate => Xanthosine. Xanthosine 5'-phosphate + H2O <=> Xanthosine + Orthophosphate (R02719, EC 3.1.3.5). Catalysed by 5'/3'-nucleotidase: surE.
  Xanthosine <=> Xanthine. Xanthosine + Orthophosphate <=> Xanthine + alpha-D-Ribose 1-phosphate (R02297, EC 2.4.2.1). Catalysed by purine-nucleoside phosphorylase: HPSH169_05850.
  dIDP <=> dITP. ATP + dIDP <=> ADP + dITP (R03530, EC 2.7.4.6). Catalysed by nucleoside-diphosphate kinase: ndk.
  2'-Deoxyinosine 5'-phosphate => Deoxyinosine. 2'-Deoxyinosine 5'-phosphate + H2O <=> Deoxyinosine + Orthophosphate (R12958, EC 3.1.3.5). Catalysed by 5'/3'-nucleotidase: surE.
  Deoxyinosine <=> Hypoxanthine. Deoxyinosine + Orthophosphate <=> Hypoxanthine + 2-Deoxy-D-ribose 1-phosphate (R02748, EC 2.4.2.1). Catalysed by purine-nucleoside phosphorylase: HPSH169_05850.
  IDP <=> ITP. ATP + IDP <=> ADP + ITP (R00722, EC 2.7.4.6). Catalysed by nucleoside-diphosphate kinase: ndk.
  dAMP <=> dADP. ATP + dAMP <=> ADP + dADP (R01547, EC 2.7.4.3). Catalysed by adenylate kinase: adk.
  dAMP => Deoxyadenosine. dAMP + H2O <=> Deoxyadenosine + Orthophosphate (R02088, EC 3.1.3.5). Catalysed by 5'/3'-nucleotidase: surE.
  Deoxyadenosine <=> Adenine. Deoxyadenosine + Orthophosphate <=> Adenine + 2-Deoxy-D-ribose 1-phosphate (R02557, EC 2.4.2.1). Catalysed by purine-nucleoside phosphorylase: HPSH169_05850.

This pathway is Nucleotide metabolism - Helicobacter pylori Shi169.
KEGG pathway hhq01232
Class: Pathway map

## Modules complete in this genome
  Adenine ribonucleotide biosynthesis, IMP => ADP,ATP (M00049)
  Guanine ribonucleotide biosynthesis, IMP => GDP,GTP (M00050)
  Pyrimidine ribonucleotide biosynthesis, UMP => UDP/UTP,CDP/CTP (M00052)
  Deoxyribonucleotide biosynthesis, ADP/GDP/CDP/UDP => dATP/dGTP/dCTP/dUTP (M00053)
  Pyrimidine deoxyribonucleotide biosynthesis, UDP => dTTP (M00938)
